EMBL GEMs Atopobium minutum DSM 20586: Glycolysis / Gluconeogenesis
Organism: Atopobium minutum DSM 20586
18 reactions and 25 genes.
The model file names no subsystems; reactions are grouped by the subsystem or pathway that their identifiers have in BiGG, VMH, KEGG or MetaCyc, so a group may be only a fragment of its pathway.

1. Alcohol dehydrogenase (ethanol, NADP) (ALCD2y), EC 1.1.1.1, 1.1.1.184, 1.1.1.2
   Ethanol + NADP+ ⇌ Acetaldehyde + H+ + NADPH  (cytosol)
   Genes: WP_002564120.1

2. Enolase (ENO), EC 4.2.1.11
   D-Glycerate 2-phosphate ⇌ H2O + Phosphoenolpyruvate  (cytosol)
   Genes: WP_021736231.1

3. Pyruvate kinase (PYK), EC 2.7.1.40
   ADP + H+ + Phosphoenolpyruvate → ATP + Pyruvate  (cytosol)
   Genes: WP_002564073.1

4. Fructose-bisphosphate aldolase (FBA), EC 4.1.2.13
   D-Fructose 1,6-bisphosphate ⇌ Dihydroxyacetone phosphate + Glyceraldehyde 3-phosphate  (cytosol)
   Genes: WP_002564027.1 or WP_002564195.1

5. Triose-phosphate isomerase (TPI), EC 5.3.1.1
   Dihydroxyacetone phosphate ⇌ Glyceraldehyde 3-phosphate  (cytosol)
   Genes: WP_002562846.1 or WP_002563883.1 or WP_002563884.1

6. Fructose 6-phosphate aldolase (F6PA), EC 4.1.2
   D-Fructose 6-phosphate ⇌ Dihydroxyacetone + Glyceraldehyde 3-phosphate  (cytosol)
   Genes: WP_002563856.1

7. Glyceraldehyde-3-phosphate dehydrogenase (GAPD), EC 1.2.1.59
   Glyceraldehyde 3-phosphate + NAD+ + Phosphate ⇌ 3-Phospho-D-glyceroyl phosphate + H+ + NADH  (cytosol)
   Genes: WP_002563885.1

8. Phosphoglycerate kinase (PGK), EC 2.7.2.3
   3-Phospho-D-glycerate + ATP ⇌ 3-Phospho-D-glyceroyl phosphate + ADP  (cytosol)
   Genes: WP_002563884.1

9. Fructose-bisphosphatase (FBP), EC 3.1.3.11
   D-Fructose 1,6-bisphosphate + H2O → D-Fructose 6-phosphate + Phosphate  (cytosol)
   Genes: WP_021736199.1 or WP_081607327.1

10. Glucose-6-phosphate isomerase (PGI), EC 5.3.1.9
   D-Glucose 6-phosphate ⇌ D-Fructose 6-phosphate  (cytosol)
   Genes: WP_057002126.1

11. Phosphoglycerate mutase (PGM), EC 5.4.2.12
   D-Glycerate 2-phosphate ⇌ 3-Phospho-D-glycerate  (cytosol)
   Genes: WP_002563319.1 or WP_002563591.1 or WP_002563862.1 or WP_002564013.1

12. Glucose-6-phosphate phosphatase (G6PP), EC 3.1.3.9
   D-Glucose 6-phosphate + H2O → D-Glucose + Phosphate  (cytosol)
   Genes: WP_002563244.1

13. Hexokinase (D-glucose:ATP) (HEX1), EC 2.7.1.2
   ATP + D-Glucose → ADP + D-Glucose 6-phosphate + H+  (cytosol)
   Genes: WP_002563892.1

14. 1,4-alpha-glucan branching enzyme (glycogen -> bglycogen) (GLBRAN2), EC 2.4.1.18
   Glycogen → Branching glycogen  (cytosol)
   Genes: WP_002562866.1

15. Glycogen debranching enzyme (bglycogen -> glycogen) (GLDBRAN2), EC 2.4.1.18
   Branching glycogen → Glycogen  (cytosol)

16. Glycogen phosphorylase (GLCP)
   Glycogen + Phosphate → D-Glucose 1-phosphate  (cytosol)
   Genes: WP_002562865.1 or WP_002562866.1

17. Glucose-1-phosphate adenylyltransferase (GLGC), EC 2.7.7.27
   ATP + D-Glucose 1-phosphate + H+ → ADPglucose + Diphosphate  (cytosol)
   Genes: WP_002562791.1 or WP_002562863.1 or WP_002562864.1

18. Glycogen synthase (ADPGlc) (GLCS1), EC 2.4.1.21
   ADPglucose → ADP + Glycogen + H+  (cytosol)
   Genes: WP_002562862.1